# Cardiolipin Biosynthesis CL(16:0/18:0/22:6(4Z,7Z,10Z,13Z,16Z,19Z)/16:0) (SMP0027145, PW028022)

Organism: Homo sapiens
Category: Metabolic

## Summary
Cardiolipin (CL) is an important component of the inner mitochondrial membrane where it constitutes about 20% of the total lipid composition. It is essential for the optimal function of numerous enzymes that are involved in mitochondrial energy metabolism. (Wikipedia) Cardiolipin biosynthesis occurs mainly in the mitochondria, but there also exists an alternative synthesis route for CDP-diacylglycerol that takes place in the endoplasmic reticulum. This second route may supplement this pathway. All membrane-localized enzymes are coloured dark green in the image. First, dihydroxyacetone phosphate (or glycerone phosphate) from glycolysis is used by the cytosolic enzyme glycerol-3-phosphate dehydrogenase [NAD(+)] to synthesize sn-glycerol 3-phosphate. Second, the mitochondrial outer membrane enzyme glycerol-3-phosphate acyltransferase esterifies an acyl-group to the sn-1 position of sn-glycerol 3-phosphate to form 1-acyl-sn-glycerol 3-phosphate (lysophosphatidic acid or LPA). Third, the enzyme 1-acyl-sn-glycerol-3-phosphate acyltransferase converts LPA into phosphatidic acid (PA or 1,2-diacyl-sn-glycerol 3-phosphate) by esterifying an acyl-group to the sn-2 position of the glycerol backbone. PA is then transferred to the inner mitochondrial membrane to continue cardiolipin synthesis. Fourth, magnesium-dependent phosphatidate cytidylyltransferase catalyzes the conversion of PA into CDP-diacylglycerol. Fifth, CDP-diacylglycerol--glycerol-3-phosphate 3-phosphatidyltransferase synthesizes phosphatidylglycerophosphate (PGP). Sixth, phosphatidylglycerophosphatase and protein-tyrosine phosphatase dephosphorylates PGP to form phosphatidylglycerol (PG). Last, cardiolipin synthase catalyzes the synthesis of cardiolipin by transferring a phosphatidyl group from a second CDP-diacylglycerol to PG. It requires a divalent metal cation cofactor.

## Reactions
1. NADH + Dihydroxyacetone phosphate + Hydrogen Ion => NAD + Glycerol 3-phosphate; catalyst: Glycerol-3-phosphate dehydrogenase [NAD(+)], cytoplasmic (GPD1)
2. Palmityl-CoA + Glycerol 3-phosphate => Coenzyme A + LPA(16:0/0:0); catalyst: Glycerol-3-phosphate acyltransferase 1, mitochondrial (GPAM)
3. Stearoyl-CoA + LPA(16:0/0:0) => Coenzyme A + PA(16:0/18:0); catalyst: 1-acyl-sn-glycerol-3-phosphate acyltransferase epsilon (AGPAT5)
4. Cytidine triphosphate + PA(16:0/18:0) => CDP-DG(16:0/18:0) + Pyrophosphate; catalyst: Phosphatidate cytidylyltransferase 2 (CDS2); EC 2.7.7.41
5. CDP-DG(16:0/18:0) + Glycerol 3-phosphate => Cytidine monophosphate + PGP(16:0/18:0); catalyst: CDP-diacylglycerol--glycerol-3-phosphate 3-phosphatidyltransferase, mitochondrial (PGS1); EC 2.7.8.5
6. Water + PGP(16:0/18:0) => PG(16:0/18:0) + Phosphate; catalyst: Phosphatidylglycerophosphatase and protein-tyrosine phosphatase 1 (PTPMT1)
7. PG(16:0/18:0) + CDP-DG(22:6(4Z,7Z,10Z,13Z,16Z,19Z)/16:0) => Cytidine monophosphate + CL(16:0/18:0/22:6(4Z,7Z,10Z,13Z,16Z,19Z)/16:0); catalyst: Cardiolipin synthase (CRLS1)

## Linked pathways
Glycolysis via Dihydroxyacetone phosphate

## Proteins
Phosphatidate cytidylyltransferase 2 (CDS2, O95674); Cardiolipin synthase (CRLS1, Q9UJA2); CDP-diacylglycerol--glycerol-3-phosphate 3-phosphatidyltransferase, mitochondrial (PGS1, Q32NB8); Glycerol-3-phosphate acyltransferase 1, mitochondrial (GPAM, Q9HCL2); Glycerol-3-phosphate dehydrogenase [NAD(+)], cytoplasmic (GPD1, P21695); Phosphatidylglycerophosphatase and protein-tyrosine phosphatase 1 (PTPMT1, Q8WUK0); 1-acyl-sn-glycerol-3-phosphate acyltransferase epsilon (AGPAT5, Q9NUQ2)

## Metabolites
CDP-DG(16:0/18:0); CDP-DG(22:6(4Z,7Z,10Z,13Z,16Z,19Z)/16:0); CL(16:0/18:0/22:6(4Z,7Z,10Z,13Z,16Z,19Z)/16:0); Coenzyme A; Cytidine monophosphate; Cytidine triphosphate; Dihydroxyacetone phosphate; Glycerol 3-phosphate; Hydrogen Ion; LPA(16:0/0:0); NAD; NADH; PA(16:0/18:0); PG(16:0/18:0); PGP(16:0/18:0); Palmityl-CoA; Phosphate; Pyrophosphate; Stearoyl-CoA; Water

## References
PMID 16678169, PMID 21173190, PMID 22409430, PMID 18238778, PMID 16460752, PMID 24549054, PMID 7772607, PMID 14702039, PMID 17974005